One subsystem of Generated by homology with MetaCyc database (JunGeng/Microbiota-D3), a genome-scale metabolic model of Turicibacter sanguinis: 6 reactions and 8 genes.

- (S)-dihydroorotate + H2O <=> N-carbamoyl-L-aspartate + H+ in the system. dihydroorotase;dihydrooratase (EC 3.5.2.3), encoded by WP_055275271.1. Rhea 24299; KEGG R01993.
- carbamoyl phosphate + L-aspartate <=> N-carbamoyl-L-aspartate + H+ + phosphate in the system. aspartate carbamoyltransferase;aspartate transcarbamylase (EC 2.1.3.2), encoded by WP_055275273.1. Rhea 20016; KEGG R01397.
- 2 ATP + L-glutamine + hydrogencarbonate + H2O => 2 ADP + carbamoyl phosphate + L-glutamate + 2 H+ + phosphate in the system. carbamoyl phosphate synthase;carbamoyl-phosphate synthetase;carbamoyl phosphate synthetase;glutamine-dependent carbamoyl-phosphate synthase;carbamoyl-phosphate synthase (glutamine-hydrolysing) (EC 6.3.5.5), encoded by WP_055242500.1 or WP_055275269.1. Rhea 18634; KEGG R00575.
- orotidine 5'-phosphate + H+ => CO2 + UMP in the system. orotidine-5'-phosphate decarboxylase;orotidine 5'-phosphate decarboxylase (EC 4.1.1.23), encoded by WP_055275263.1. Rhea 11597; KEGG R00965.
- (S)-dihydroorotate + NAD+ => NADH + orotate + H+ in the system. dihydroorotate dehydrogenase (EC 1.3.1.14), encoded by WP_055275265.1 or WP_055275267.1. Rhea 13513; KEGG R01869.
- orotidine 5'-phosphate + diphosphate <=> orotate + 5-phospho-alpha-D-ribose 1-diphosphate in the system. orotate phosphoribosyltransferase (EC 2.4.2.10), encoded by WP_055275262.1. Rhea 10383; KEGG R01870.

Genes: WP_055275271.1, WP_055275273.1, WP_055242500.1, WP_055275269.1, WP_055275263.1, WP_055275265.1, WP_055275267.1, WP_055275262.1

Subsystem: UMP biosynthesis III